Pathway: Homologous recombination - Sporosarcina sp. Te-1
KEGG pathway spoo03440
Organism: Sporosarcina sp. Te-1 (Prokaryotes > Bacteria > Bacilli > Sporosarcina)
The steps and any description are KEGG's general ones. This genome's genes are matched to them by orthology.
Class: Genetic Information Processing > Replication and repair

[Genes]
- recJ (J3U78_01735): single-stranded-DNA-specific exonuclease RecJ [K07462; EC 3.1.-.-]
- ssb (J3U78_15215): single-stranded DNA-binding protein [K03111]
- recF (J3U78_15335): DNA replication/repair protein RecF [K03629]
- recO (J3U78_02070): DNA repair protein RecO [K03584]
- recR (J3U78_15490): recombination protein RecR [K06187]
- recA (J3U78_05430): recombinase RecA [K03553]
- polA (J3U78_00840): DNA polymerase I [K02335; EC 2.7.7.7]
- ruvA (J3U78_01680): Holliday junction branch migration protein RuvA [K03550]
- ruvB (J3U78_01685): Holliday junction branch migration DNA helicase RuvB [K03551; EC 5.6.2.4]
- recG (J3U78_05955): ATP-dependent DNA helicase RecG [K03655; EC 5.6.2.4]
- J3U78_01810: ATP-dependent RecD-like DNA helicase [K03581; EC 3.1.11.5]
- J3U78_00760: DNA polymerase III subunit alpha [K02337; EC 2.7.7.7]
- J3U78_05590: PolC-type DNA polymerase III [K03763; EC 2.7.7.7]
- dnaN (J3U78_07100): DNA polymerase III subunit beta [K02338; EC 2.7.7.7]
- dnaN (J3U78_15325): DNA polymerase III subunit beta [K02338; EC 2.7.7.7]
- dnaX (J3U78_15480): DNA polymerase III subunit gamma/tau [K02343; EC 2.7.7.7]
- holA (J3U78_01930): DNA polymerase III subunit delta [K02340; EC 2.7.7.7]
- holB (J3U78_15565): DNA polymerase III subunit delta' [K02341; EC 2.7.7.7]
- J3U78_18895: 3'-5' exoribonuclease [K02342; EC 2.7.7.7]
- priA (J3U78_06035): primosomal protein N' [K04066; EC 5.6.2.4]
